Reactions with no subsystem in Ligilactobacillus ruminis S23 (part 1 of 3)
Subsystem of Lactobacillus ruminis S23 (Tjmoutinho/Lactobacillus), a genome-scale metabolic model of Ligilactobacillus ruminis S23. It holds 346 reactions and 212 genes.

1. N-Acyl-L-aspartate amidohydrolase (rxn00390_c), EC 3.5.1.15
   H2O + N-Acyl-L-aspartate ⇌ L-Aspartate + Carboxylic acid  (cytosol)
   Genes: 1402207_._4_._peg_._1852

2. aminopeptidase (rxn12637_c), EC 3.4.13.18
   H2O + gly-asp-L ⇌ Glycine + L-Aspartate  (cytosol)
   Genes: 1402207_._4_._peg_._847 or 1402207_._4_._peg_._384

3. Gly-Phe aminopeptidase (rxn12846_c), EC 3.4.11.2
   H2O + Gly-Phe ⇌ Glycine + L-Phenylalanine  (cytosol)
   Genes: 1402207_._4_._peg_._847 or 1402207_._4_._peg_._384

4. aminopeptidase (rxn12641_c), EC 3.4.13.18
   H2O + L-alanylglycine ⇌ Glycine + L-Alanine  (cytosol)
   Genes: 1402207_._4_._peg_._847 or 1402207_._4_._peg_._384

5. Gly-Try aminopeptidase (rxn12847_c), EC 3.4.11.2
   H2O + Gly-Tyr ⇌ Glycine + L-Tyrosine  (cytosol)
   Genes: 1402207_._4_._peg_._847 or 1402207_._4_._peg_._384

6. aminopeptidase (rxn12646_c), EC 3.4.13.18
   H2O + Gly-Gln ⇌ Glycine + L-Glutamine  (cytosol)
   Genes: 1402207_._4_._peg_._847 or 1402207_._4_._peg_._384

7. Gly-Cys aminopeptidase (rxn12844_c), EC 3.4.11.2
   H2O + Gly-Cys ⇌ Glycine + L-Cysteine  (cytosol)
   Genes: 1402207_._4_._peg_._847 or 1402207_._4_._peg_._384

8. methionyl aminopeptidase (rxn12634_c)
   H2O + gly-glu-L ⇌ L-Glutamate + Glycine  (cytosol)
   Genes: 1402207_._4_._peg_._847 or 1402207_._4_._peg_._384

9. 10-Formyltetrahydrofolate:L-glutamate ligase (ADP-forming) (rxn01210_c), EC 6.3.2.12, 6.3.2.17
   ATP + L-Glutamate + 10-Formyltetrahydrofolate → ADP + Phosphate + H+ + 10-Formyl-THF-L-glutamate  (cytosol)
   Genes: 1402207_._4_._peg_._1296 and 1402207_._4_._peg_._1296

10. methionyl aminopeptidase (rxn12640_c)
   H2O + ala-L-glu-L ⇌ L-Glutamate + L-Alanine  (cytosol)
   Genes: 1402207_._4_._peg_._847 or 1402207_._4_._peg_._384

11. 4-Hydroxy-L-glutamate:2-oxoglutarate aminotransferase (rxn02339_c), EC 2.6.1.23
   2-Oxoglutarate + 4-Hydroxy-L-glutamate ⇌ L-Glutamate + 4-Hydroxy-2-oxoglutarate  (cytosol)
   Genes: 1402207_._4_._peg_._1018 or 1402207_._4_._peg_._1541 or 1402207_._4_._peg_._578

12. ATP:L-glutamate 1-phosphotransferase (rxn00181_c), EC 2.7.2.13
   ATP + L-Glutamate + H+ ⇌ ADP + L-Glutamyl 1-phosphate  (cytosol)
   Genes: 1402207_._4_._peg_._584

13. GramPositiveBiomass auto biomass (bio1)
   41.2914 ATP + 0.00793966 NAD + 0.00793966 NADP + 0.00793966 CoA + 0.00793966 FAD + 0.00793966 Pyridoxal phosphate + 0.00793966 S-Adenosyl-L-methionine + 0.261005 L-Glutamate + 0.00793966 Heme + 0.00793966 Mn2+ + 0.409331 Glycine + 0.00793966 Zn2+ + 0.267561 L-Alanine + 0.0424026 GTP + 0.323695 L-Lysine + 0.148326 L-Aspartate + 0.00793966 GSH + 0.00793966 Sulfate + 0.193398 L-Arginine + 0.0261242 CTP + 0.261005 L-Glutamine + 0.216753 L-Serine + 0.00793966 TPP + 0.00793966 Cu2+ + 0.113498 L-Methionine + 0.0282247 UTP + 0.00793966 Ca2+ + 0.0544956 L-Tryptophan + 0.176189 L-Phenylalanine + 41.257 H+ + 0.11104 L-Tyrosine + 0.056954 L-Cysteine + 0.00793966 Tetrahydrofolate + 0.00793966 Cl- + 0.34746 L-Leucine + 0.0151253 dATP + 0.00793966 Putrescine + 0.0819482 L-Histidine + 0.161028 L-Proline + 0.148326 L-Asparagine + 0.00793966 Co2+ + 0.307716 L-Valine + 0.186842 L-Threonine + 0.00793966 Calomide + 0.00793966 10-Formyltetrahydrofolate + 0.00793966 K+ + 0.00793966 Riboflavin + 0.0117498 dGTP + 0.00793966 Mg + 0.00793966 Spermidine + 0.270429 L-Isoleucine + 0.00793966 5-Methyltetrahydrofolate + 0.0117498 dCTP + 0.0151253 TTP + 0.00793966 Siroheme + 0.00180606 Bactoprenyl diphosphate + 0.00793966 Fe2+ + 0.00793966 fe3 + 0.00180606 tcam + 0.00793966 ACP + 0.00793966 2-Demethylmenaquinone 8 + 0.00793966 Menaquinone 8 + 0.00858713 phosphatidylethanolamine dioctadecanoyl + 0.00858713 Phosphatidylglycerol dioctadecanoyl + 0.00793966 Ubiquinone-8 + 0.00180606 Peptidoglycan polymer (n subunits) + 0.00180606 glycerol teichoic acid (n=45), linked, unsubstituted + 0.00180606 glycerol teichoic acid (n=45), linked, D-ala substituted + 0.00180606 glycerol teichoic acid (n=45), linked, glucose substituted + 0.00858713 Diisoheptadecanoylphosphatidylethanolamine + 0.00858713 Dianteisoheptadecanoylphosphatidylethanolamine + 0.00858713 Diisoheptadecanoylphosphatidylglycerol + 0.00858713 Dianteisoheptadecanoylphosphatidylglycerol + 0.00180606 Stearoyllipoteichoic acid (n=24), linked, unsubstituted + 0.00180606 Isoheptadecanoyllipoteichoic acid (n=24), linked, unsubstituted + 0.00180606 Anteisoheptadecanoyllipoteichoic acid (n=24), linked, unsubstituted + 0.00180606 Stearoyllipoteichoic acid (n=24), linked, glucose substituted + 0.00180606 Isoheptadecanoyllipoteichoic acid (n=24), linked, glucose substituted + 0.00180606 Anteisoheptadecanoyllipoteichoic acid (n=24), linked, glucose substituted + 0.00180606 Stearoyllipoteichoic acid (n=24), linked, N-acetyl-D-glucosamine + 0.00180606 Isoheptadecanoyllipoteichoic acid (n=24), linked, N-acetyl-D-glucosamine + 0.00180606 Anteisoheptadecanoyllipoteichoic acid (n=24), linked, N-acetyl-D-glucosamine + 0.00180606 Stearoyllipoteichoic acid (n=24), linked, D-alanine substituted + 0.00180606 Isoheptadecanoyllipoteichoic acid (n=24), linked, D-alanine substituted + 0.00180606 Anteisoheptadecanoyllipoteichoic acid (n=24), linked, D-alanine substituted + 0.00858713 Stearoylcardiolipin (B. subtilis) + 0.00858713 Isoheptadecanoylcardiolipin (B. subtilis) + 0.00858713 Anteisoheptadecanoylcardiolipin (B. subtilis) + Protein biosynthesis + DNA replication + RNA transcription → 45.354 H2O + 41.257 ADP + 41.2491 Phosphate + 0.184897 PPi + 0.00793966 Dimethylbenzimidazole + 0.00793966 Cobinamide + Biomass + 0.00793966 apo-ACP + 0.00722423 Peptidoglycan polymer (n-1 subunits)  (cytosol)

14. Peptidoglycan subunit synthesis (rxn10199_c)
   Undecaprenyl-diphospho-N-acetylmuramoyl--N-acetylglucosamine-L-ala-D-glu-meso-2-6-diaminopimeloyl-D-ala-D-ala + Peptidoglycan polymer (n-1 subunits) ⇌ Bactoprenyl diphosphate + Peptidoglycan polymer (n subunits)  (cytosol)
   Genes: 1402207_._4_._peg_._1545 or 1402207_._4_._peg_._1797 or 1402207_._4_._peg_._2039 or 1402207_._4_._peg_._310

15. Teichoic acid (glucose substituted) export (rxn10195_c), EC 3.6.3.40
   Prenol-45n teichoic acid-glucose substituted + Peptidoglycan polymer (n-1 subunits) → H+ + Undecaprenylphosphate + glycerol teichoic acid (n=45), linked, glucose substituted  (cytosol)

16. Teichoic acid (unsubstituted) export (rxn10194_c), EC 3.6.3.40
   Prenol-45n teichoic acid + Peptidoglycan polymer (n-1 subunits) → H+ + Undecaprenylphosphate + glycerol teichoic acid (n=45), linked, unsubstituted  (cytosol)

17. Teichoic acid (D-alanine substituted) export (rxn10196_c), EC 3.6.3.40
   Prenol-45n teichoic acid-alanine substituted + Peptidoglycan polymer (n-1 subunits) → H+ + Undecaprenylphosphate + glycerol teichoic acid (n=45), linked, D-ala substituted  (cytosol)

18. methionyl aminopeptidase (rxn12644_c)
   H2O + ala-L-Thr-L ⇌ L-Alanine + L-Threonine  (cytosol)
   Genes: 1402207_._4_._peg_._847 or 1402207_._4_._peg_._384

19. aminopeptidase (rxn12639_c), EC 3.4.13.18
   H2O + Ala-Gln ⇌ L-Alanine + L-Glutamine  (cytosol)
   Genes: 1402207_._4_._peg_._847 or 1402207_._4_._peg_._384

20. aminopeptidase (rxn12633_c), EC 3.4.13.18
   H2O + ala-L-asp-L ⇌ L-Alanine + L-Aspartate  (cytosol)
   Genes: 1402207_._4_._peg_._847 or 1402207_._4_._peg_._384

21. aminopeptidase (rxn12642_c), EC 3.4.13.18
   H2O + Ala-His ⇌ L-Alanine + L-Histidine  (cytosol)
   Genes: 1402207_._4_._peg_._847 or 1402207_._4_._peg_._384

22. methionyl aminopeptidase (rxn12636_c)
   H2O + H+ + met-L-ala-L ⇌ L-Alanine + L-Methionine  (cytosol)
   Genes: 1402207_._4_._peg_._847 or 1402207_._4_._peg_._384

23. aminopeptidase (rxn12635_c), EC 3.4.13.18
   H2O + Gly-Met ⇌ Glycine + L-Methionine  (cytosol)
   Genes: 1402207_._4_._peg_._847 or 1402207_._4_._peg_._384

24. Gly-Leu aminopeptidase (rxn12845_c), EC 3.4.11.2
   H2O + Gly-Leu ⇌ Glycine + L-Leucine  (cytosol)
   Genes: 1402207_._4_._peg_._847 or 1402207_._4_._peg_._384

25. Glycodeoxycholate amidohydrolase (rxn03094_c), EC 3.5.1.24
   H2O + Glycodeoxycholate ⇌ Glycine + Deoxycholate  (cytosol)
   Genes: 1402207_._4_._peg_._1005 or 1402207_._4_._peg_._535

26. methionyl aminopeptidase (rxn12645_c)
   H2O + gly-asn-L ⇌ Glycine + L-Asparagine  (cytosol)
   Genes: 1402207_._4_._peg_._847 or 1402207_._4_._peg_._384

27. Taurodeoxycholate amidohydrolase (rxn03095_c), EC 3.5.1.24
   H2O + Taurodeoxycholate ⇌ Taurine + Deoxycholate  (cytosol)
   Genes: 1402207_._4_._peg_._1005 or 1402207_._4_._peg_._535

28. L-Histidinol:NAD+ oxidoreductase (rxn00859_c), EC 1.1.1.23
   H2O + 2 NAD + L-Histidinol ⇌ 2 NADH + 3 H+ + L-Histidine  (cytosol)
   Genes: 1402207_._4_._peg_._454

29. thiazole phosphate synthesis (rxn09310_c)
   ATP + L-Tyrosine + L-Cysteine + 1-deoxy-D-xylulose5-phosphate → H2O + CO2 + PPi + AMP + L-Alanine + 2 H+ + 4-Methyl-5--2-phosphoethyl-thiazole + 4-Hydroxy-benzylalcohol  (cytosol)
   Genes: 1402207_._4_._peg_._813

30. O-Acylcarnitine acylhydrolase (rxn06062_c), EC 3.1.1.28
   H2O + O-Acylcarnitine ⇌ Carboxylic acid + H+ + Carnitine  (cytosol)
   Genes: 1402207_._4_._peg_._878

31. rxn07056 (rxn07056_c), EC 3.5.1.1, 3.5.1.12, 3.5.1.19
   H2O + Amide ⇌ NH3 + Carboxylic acid  (cytosol)
   Genes: 1402207_._4_._peg_._1778

32. citrate hydroxymutase (rxn00973_c), EC 4.2.1.3
   Citrate ⇌ Isocitrate  (cytosol)
   Genes: 1402207_._4_._peg_._1159

33. [Acyl-carrier-protein] acetyltransferase (rxn05457_c)
   CoA + Myristoyl-ACP ⇌ Myristoyl-CoA + ACP  (cytosol)
   Genes: 1402207_._4_._peg_._36

34. stearyl-ACP:[acyl-carrier-protein] transferase (rxn05459_c), EC 2.3.1.3
   CoA + H+ + Octodecanoyl-ACP ⇌ strcoa + ACP  (cytosol)
   Genes: 1402207_._4_._peg_._36

35. 13-methyl-tetra-decanoyl-ACP:[acyl-carrier-protein] transferase (rxn05453_c), EC 2.3.1.0
   CoA + 2 H+ + 13-methyl-tetra-decanoyl-ACP ⇌ fa3coa + ACP  (cytosol)
   Genes: 1402207_._4_._peg_._36

36. 2-methylbutanoyl-CoA:[acyl-carrier-protein] transferase (rxn05358_c), EC 2.3.1.0
   2-Methylbutyryl-CoA + ACP ⇌ CoA + H+ + 2-methylbutyryl-ACP  (cytosol)
   Genes: 1402207_._4_._peg_._36

37. 4-methyl-3-oxo-hexanoyl-ACP:malonyl-[acyl-carrier-protein] C-acyltransferase (decarboxylating) (rxn05359_c), EC 2.3.1.0
   Malonyl-acyl-carrierprotein- + 2-methylbutyryl-ACP → CO2 + ACP + 4-methyl-3-oxo-hexanoyl-ACP  (cytosol)
   Genes: (1402207_._4_._peg_._38 or 1402207_._4_._peg_._959) and 1402207_._4_._peg_._34

38. 2-methylpropionyl-CoA:[acyl-carrier-protein] transferase (rxn05408_c), EC 2.3.1.0
   Isobutyryl-CoA + ACP ⇌ CoA + H+ + isobutyryl-ACP  (cytosol)
   Genes: 1402207_._4_._peg_._36

39. 2-methylpropionyl-ACP:malonyl-[acyl-carrier-protein] C-acyltransferase (decarboxylating) (rxn05409_c), EC 2.3.1.0
   Malonyl-acyl-carrierprotein- + isobutyryl-ACP → CO2 + ACP + 4-methyl-3-oxo-pentanoyl-ACP  (cytosol)
   Genes: (1402207_._4_._peg_._38 or 1402207_._4_._peg_._959) and 1402207_._4_._peg_._34

40. 14-methyl-hexa-decanoyl-ACP:[acyl-carrier-protein] transferase (rxn05452_c), EC 2.3.1.0
   CoA + 2 H+ + 14-methyl-hexa-decanoyl-ACP ⇌ fa12coa + ACP  (cytosol)
   Genes: 1402207_._4_._peg_._36

41. anteisoheptadecanoyl-glycerol-3-phosphate O-acyltransferase (rxn10206_c), EC 2.3.1.15
   Glycerol-3-phosphate + fa12coa → CoA + 1-anteisoheptadecanoyl-sn-glycerol 3-phosphate  (cytosol)

42. anteisoheptadecanoyl-1-acylglycerol-3-phosphate O-acyltransferase (rxn10215_c), EC 2.3.1.51
   fa12coa + 1-anteisoheptadecanoyl-sn-glycerol 3-phosphate → CoA + H+ + 1,2-dianteisoheptadecanoyl-sn-glycerol 3-phosphate  (cytosol)

43. anteisoheptadecanoyl-Diacylglycerol kinase (rxn10254_c), EC 2.7.1.107
   ATP + 1,2-Dianteisoheptadecanoyl-sn-glycerol ⇌ ADP + 1,2-dianteisoheptadecanoyl-sn-glycerol 3-phosphate  (cytosol)
   Genes: 1402207_._4_._peg_._50

44. anteisoheptadecanoyl-phosphatidate cytidylyltransferase (rxn10221_c), EC 2.7.7.41
   CTP + 1,2-dianteisoheptadecanoyl-sn-glycerol 3-phosphate ⇌ PPi + H+ + CDP-1,2-dianteisoheptadecanoylglycerol  (cytosol)
   Genes: 1402207_._4_._peg_._998

45. anteisoheptadecanoyl-CDPdiacylglycerol-serine O-phosphatidyltransferase (rxn10227_c), EC 2.7.8.8
   L-Serine + CDP-1,2-dianteisoheptadecanoylglycerol → CMP + 2 H+ + Dianteisoheptadecanoylphosphatidylserine  (cytosol)
   Genes: 1402207_._4_._peg_._1255

46. anteisoheptadecanoyl-phosphatidylserine decarboxylase (rxn10233_c), EC 4.1.1.65
   2 H+ + Dianteisoheptadecanoylphosphatidylserine ⇌ CO2 + Dianteisoheptadecanoylphosphatidylethanolamine  (cytosol)
   Genes: 1402207_._4_._peg_._1256

47. anteisoheptadecanoyl-CDPdiacylglycerol:sn-glycerol-3-phosphate 3-phosphatidyltransferase (rxn10260_c), EC 2.7.8.5
   Glycerol-3-phosphate + CDP-1,2-dianteisoheptadecanoylglycerol ⇌ CMP + Dianteisoheptadecanoylphosphatidylglycerophosphate  (cytosol)
   Genes: 1402207_._4_._peg_._332

48. anteisoheptadecanoyl-Phosphatidylglycerophosphate phosphohydrolase (rxn10266_c), EC 3.1.3.27
   H2O + Dianteisoheptadecanoylphosphatidylglycerophosphate → Phosphate + H+ + Dianteisoheptadecanoylphosphatidylglycerol  (cytosol)
   Genes: 1402207_._4_._peg_._1895

49. anteisoheptadecanoyl-cardiolipin synthase (rxn10338_c)
   2 Dianteisoheptadecanoylphosphatidylglycerol → Glycerol + Anteisoheptadecanoylcardiolipin (B. subtilis)  (cytosol)

50. 12-methyl-tetra-decanoyl-ACP:[acyl-carrier-protein] transferase (rxn05451_c), EC 2.3.1.0
   CoA + 2 H+ + 12-methyl-tetra-decanoyl-ACP ⇌ fa4coa + ACP  (cytosol)
   Genes: 1402207_._4_._peg_._36

51. 12-methyl-tridecanoyl-ACP:[acyl-carrier-protein] transferase (rxn05455_c), EC 2.3.1.0
   CoA + 2 H+ + 12-methyl-tridecanoyl-ACP ⇌ fa1coa + ACP  (cytosol)
   Genes: 1402207_._4_._peg_._36

52. 15-methyl-hexa-decanoyl-ACP:[acyl-carrier-protein] transferase (rxn05454_c), EC 2.3.1.0
   CoA + 2 H+ + 15-methyl-hexa-decanoyl-ACP ⇌ fa11coa + ACP  (cytosol)
   Genes: 1402207_._4_._peg_._36

53. isoheptadecanoyl-glycerol-3-phosphate O-acyltransferase (rxn10205_c), EC 2.3.1.15
   Glycerol-3-phosphate + fa11coa → CoA + 1-isoheptadecanoyl-sn-glycerol 3-phosphate  (cytosol)

54. isoheptadecanoyl-1-acylglycerol-3-phosphate O-acyltransferase (rxn10214_c), EC 2.3.1.51
   fa11coa + 1-isoheptadecanoyl-sn-glycerol 3-phosphate → CoA + H+ + 1,2-diisoheptadecanoyl-sn-glycerol 3-phosphate  (cytosol)

55. isoheptadecanoyl-Diacylglycerol kinase (rxn10253_c), EC 2.7.1.107
   ATP + 1,2-Diisoheptadecanoyl-sn-glycerol ⇌ ADP + 1,2-diisoheptadecanoyl-sn-glycerol 3-phosphate  (cytosol)
   Genes: 1402207_._4_._peg_._50

56. isoheptadecanoyl-phosphatidate cytidylyltransferase (rxn10220_c), EC 2.7.7.41
   CTP + 1,2-diisoheptadecanoyl-sn-glycerol 3-phosphate ⇌ PPi + H+ + CDP-1,2-diisoheptadecanoylglycerol  (cytosol)
   Genes: 1402207_._4_._peg_._998

57. isoheptadecanoyl-CDPdiacylglycerol-serine O-phosphatidyltransferase (rxn10226_c), EC 2.7.8.8
   L-Serine + CDP-1,2-diisoheptadecanoylglycerol → CMP + 2 H+ + Diisoheptadecanoylphosphatidylserine  (cytosol)
   Genes: 1402207_._4_._peg_._1255

58. isoheptadecanoyl-phosphatidylserine decarboxylase (rxn10232_c), EC 4.1.1.65
   2 H+ + Diisoheptadecanoylphosphatidylserine ⇌ CO2 + Diisoheptadecanoylphosphatidylethanolamine  (cytosol)
   Genes: 1402207_._4_._peg_._1256

59. isoheptadecanoyl-CDPdiacylglycerol:sn-glycerol-3-phosphate 3-phosphatidyltransferase (rxn10259_c), EC 2.7.8.5
   Glycerol-3-phosphate + CDP-1,2-diisoheptadecanoylglycerol ⇌ CMP + Diisoheptadecanoylphosphatidylglycerophosphate  (cytosol)
   Genes: 1402207_._4_._peg_._332

60. isoheptadecanoyl-Phosphatidylglycerophosphate phosphohydrolase (rxn10265_c), EC 3.1.3.27
   H2O + Diisoheptadecanoylphosphatidylglycerophosphate → Phosphate + H+ + Diisoheptadecanoylphosphatidylglycerol  (cytosol)
   Genes: 1402207_._4_._peg_._1895

61. isoheptadecanoyl-cardiolipin synthase (rxn10337_c)
   2 Diisoheptadecanoylphosphatidylglycerol → Glycerol + Isoheptadecanoylcardiolipin (B. subtilis)  (cytosol)

62. 14-methyl-pentadecanoyl-ACP:[acyl-carrier-protein] transferase (rxn05456_c), EC 2.3.1.0
   CoA + 2 H+ + 14-methyl-pentadecanoyl-ACP ⇌ fa6coa + ACP  (cytosol)
   Genes: 1402207_._4_._peg_._36

63. 3-methylbutanoyl-CoA:[acyl-carrier-protein] transferase (rxn05383_c), EC 2.3.1.0
   Isovaleryl-CoA + ACP ⇌ CoA + H+ + isovaleryl-ACP  (cytosol)
   Genes: 1402207_._4_._peg_._36

64. 3-methylbutanoyl-ACP:malonyl-[acyl-carrier-protein] C-acyltransferase (decarboxylating) (rxn05384_c), EC 2.3.1.0
   Malonyl-acyl-carrierprotein- + isovaleryl-ACP → CO2 + ACP + 5-methyl-3-oxo-hexanoyl-ACP  (cytosol)
   Genes: (1402207_._4_._peg_._38 or 1402207_._4_._peg_._959) and 1402207_._4_._peg_._34

65. 5-methyl-3-oxo-hexanoyl-ACP:NADP+ oxidoreductase (rxn05385_c), EC 1.1.1.0
   NADPH + H+ + 5-methyl-3-oxo-hexanoyl-ACP → NADP + 5-methyl-3-hydroxy-hexanoyl-ACP  (cytosol)

66. 5-methyl-3-hydroxy-hexanoyl-ACP hydro-lyase (rxn05386_c), EC 4.2.1.0
   5-methyl-3-hydroxy-hexanoyl-ACP → H2O + 5-methyl-trans-hex-2-enoyl-ACP  (cytosol)

67. 5-methyl-trans-hex-2-enoyl-ACP:NAD+ oxidoreductase (A-specific) (rxn05439_c), EC 1.3.1.0
   NADH + H+ + 5-methyl-trans-hex-2-enoyl-ACP → NAD + 5-methyl-hexanoyl-ACP  (cytosol)
   Genes: 1402207_._4_._peg_._28

68. 5-methyl-hexanoyl-ACP:malonyl-[acyl-carrier-protein] C-acyltransferase (decarboxylating) (rxn05388_c), EC 2.3.1.0
   Malonyl-acyl-carrierprotein- + 5-methyl-hexanoyl-ACP → CO2 + ACP + 7-methyl-3-oxo-octanoyl-ACP  (cytosol)
   Genes: (1402207_._4_._peg_._38 or 1402207_._4_._peg_._959) and 1402207_._4_._peg_._34

69. 7-methyl-3-oxo-octanoyl-ACP:NADP+ oxidoreductase (rxn05389_c), EC 1.1.1.0
   NADPH + H+ + 7-methyl-3-oxo-octanoyl-ACP → NADP + 7-methyl-3-hydroxy-octanoyl-ACP  (cytosol)

70. 7-methyl-3-hydroxy-octanoyl-ACP hydro-lyase (rxn05390_c), EC 4.2.1.0
   7-methyl-3-hydroxy-octanoyl-ACP → H2O + 7-methyl-trans-oct-2-enoyl-ACP  (cytosol)

71. 7-methyl-trans-oct-2-enoyl-ACP:NAD+ oxidoreductase (A-specific) (rxn05440_c), EC 1.3.1.0
   NADH + H+ + 7-methyl-trans-oct-2-enoyl-ACP → NAD + 7-methyl-octanoyl-ACP  (cytosol)
   Genes: 1402207_._4_._peg_._28

72. 7-methyl-octanoyl-ACP:malonyl-[acyl-carrier-protein] C-acyltransferase (decarboxylating) (rxn05392_c), EC 2.3.1.0
   Malonyl-acyl-carrierprotein- + 7-methyl-octanoyl-ACP → CO2 + ACP + 9-methyl-3-oxo-decanoyl-ACP  (cytosol)
   Genes: (1402207_._4_._peg_._38 or 1402207_._4_._peg_._959) and 1402207_._4_._peg_._34

73. 9-methyl-3-oxo-decanoyl-ACP:NADP+ oxidoreductase (rxn05393_c), EC 1.1.1.0
   NADPH + H+ + 9-methyl-3-oxo-decanoyl-ACP → NADP + 9-methyl-3-hydroxy-decanoyl-ACP  (cytosol)

74. 9-methyl-3-hydroxy-decanoyl-ACP hydro-lyase (rxn05394_c), EC 4.2.1.0
   9-methyl-3-hydroxy-decanoyl-ACP → H2O + 9-methyl-trans-dec-2-enoyl-ACP  (cytosol)

75. 9-methyl-trans-dec-2-enoyl-ACP:NAD+ oxidoreductase (A-specific) (rxn05441_c), EC 1.3.1.0
   NADH + H+ + 9-methyl-trans-dec-2-enoyl-ACP → NAD + 9-methyl-decanoyl-ACP  (cytosol)
   Genes: 1402207_._4_._peg_._28

76. 9-methyl-decanoyl-ACP:malonyl-[acyl-carrier-protein] C-acyltransferase (decarboxylating) (rxn05396_c), EC 2.3.1.0
   Malonyl-acyl-carrierprotein- + 9-methyl-decanoyl-ACP → CO2 + ACP + 11-methyl-3-oxo-dodecanoyl-ACP  (cytosol)
   Genes: (1402207_._4_._peg_._38 or 1402207_._4_._peg_._959) and 1402207_._4_._peg_._34

77. 11-methyl-3-oxo-dodecanoyl-ACP:NADP+ oxidoreductase (rxn05397_c), EC 1.1.1.0
   NADPH + H+ + 11-methyl-3-oxo-dodecanoyl-ACP → NADP + 11-methyl-3-hydroxy-dodecanoyl-ACP  (cytosol)

78. 11-methyl-3-hydroxy-dodecanoyl-ACP hydro-lyase (rxn05398_c), EC 4.2.1.0
   11-methyl-3-hydroxy-dodecanoyl-ACP → H2O + 11-methyl-trans-dodec-2-enoyl-ACP  (cytosol)

79. 11-methyl-trans-dodec-2-enoyl-ACP:NAD+ oxidoreductase (A-specific) (rxn05442_c), EC 1.3.1.0
   NADH + H+ + 11-methyl-trans-dodec-2-enoyl-ACP → NAD + 11-methyl-dodecanoyl-ACP  (cytosol)
   Genes: 1402207_._4_._peg_._28

80. 11-methyl-dodecanoyl-ACP:malonyl-[acyl-carrier-protein] C-acyltransferase (decarboxylating) (rxn05400_c), EC 2.3.1.0
   Malonyl-acyl-carrierprotein- + 11-methyl-dodecanoyl-ACP → CO2 + ACP + 13-methyl-3-oxo-tetra-decanoyl-ACP  (cytosol)
   Genes: (1402207_._4_._peg_._38 or 1402207_._4_._peg_._959) and 1402207_._4_._peg_._34

81. 13-methyl-3-oxo-tetra-decanoyl-ACP:NADP+ oxidoreductase (rxn05401_c), EC 1.1.1.0
   NADPH + H+ + 13-methyl-3-oxo-tetra-decanoyl-ACP → NADP + 13-methyl-3-hydroxy-tetra-decanoyl-ACP  (cytosol)

82. 13-methyl-3-hydroxy-tetra-decanoyl-ACP hydro-lyase (rxn05402_c), EC 4.2.1.0
   13-methyl-3-hydroxy-tetra-decanoyl-ACP → H2O + 13-methyl-trans-tetra-dec-2-enoyl-ACP  (cytosol)

83. 13-methyl-trans-tetra-dec-2-enoyl-ACP:NAD+ oxidoreductase (A-specific) (rxn05443_c), EC 1.3.1.0
   NADH + H+ + 13-methyl-trans-tetra-dec-2-enoyl-ACP → NAD + 13-methyl-tetra-decanoyl-ACP  (cytosol)
   Genes: 1402207_._4_._peg_._28

84. 13-methyl-tetra-decanoyl-ACP:malonyl-[acyl-carrier-protein] C-acyltransferase (decarboxylating) (rxn05404_c), EC 2.3.1.0
   Malonyl-acyl-carrierprotein- + 13-methyl-tetra-decanoyl-ACP → CO2 + ACP + 15-methyl-3-oxo-hexa-decanoyl-ACP  (cytosol)
   Genes: (1402207_._4_._peg_._38 or 1402207_._4_._peg_._959) and 1402207_._4_._peg_._34

85. 15-methyl-3-oxo-hexa-decanoyl-ACP:NADP+ oxidoreductase (rxn05405_c), EC 1.1.1.0
   NADPH + H+ + 15-methyl-3-oxo-hexa-decanoyl-ACP → NADP + 15-methyl-3-hydroxy-hexa-decanoyl-ACP  (cytosol)

86. 15-methyl-3-hydroxy-hexa-decanoyl-ACP hydro-lyase (rxn05406_c), EC 4.2.1.0
   15-methyl-3-hydroxy-hexa-decanoyl-ACP → H2O + 15-methyl-trans-hexa-dec-2-enoyl-ACP  (cytosol)

87. 15-methyl-trans-hexa-dec-2-enoyl-ACP:NAD+ oxidoreductase (A-specific) (rxn05444_c), EC 1.3.1.0
   NADH + H+ + 15-methyl-trans-hexa-dec-2-enoyl-ACP → NAD + 15-methyl-hexa-decanoyl-ACP  (cytosol)
   Genes: 1402207_._4_._peg_._28

88. 4-methyl-3-oxo-hexanoyl-ACP:NADP+ oxidoreductase (rxn05360_c), EC 1.1.1.0
   NADPH + H+ + 4-methyl-3-oxo-hexanoyl-ACP → NADP + 4-methyl-3-hydroxy-hexanoyl-ACP  (cytosol)

89. 4-methyl-3-hydroxy-hexanoyl-ACP hydro-lyase (rxn05361_c), EC 4.2.1.0
   4-methyl-3-hydroxy-hexanoyl-ACP → H2O + 4-methyl-trans-hex-2-enoyl-ACP  (cytosol)

90. 4-methyl-trans-hex-2-enoyl-ACP:NAD+ oxidoreductase (A-specific) (rxn05433_c), EC 1.3.1.0
   NADH + H+ + 4-methyl-trans-hex-2-enoyl-ACP → NAD + 4-methyl-hexanoyl-ACP  (cytosol)
   Genes: 1402207_._4_._peg_._28

91. 4-methyl-hexanoyl-ACP:malonyl-[acyl-carrier-protein] C-acyltransferase (decarboxylating) (rxn05363_c), EC 2.3.1.0
   Malonyl-acyl-carrierprotein- + 4-methyl-hexanoyl-ACP → CO2 + ACP + 6-methyl-3-oxo-octanoyl-ACP  (cytosol)
   Genes: (1402207_._4_._peg_._38 or 1402207_._4_._peg_._959) and 1402207_._4_._peg_._34

92. 6-methyl-3-oxo-octanoyl-ACP:NADP+ oxidoreductase (rxn05364_c), EC 1.1.1.0
   NADPH + H+ + 6-methyl-3-oxo-octanoyl-ACP → NADP + 6-methyl-3-hydroxy-octanoyl-ACP  (cytosol)

93. 6-methyl-3-hydroxy-octanoyl-ACP hydro-lyase (rxn05365_c), EC 4.2.1.0
   6-methyl-3-hydroxy-octanoyl-ACP → H2O + 6-methyl-trans-oct-2-enoyl-ACP  (cytosol)

94. 6-methyl-trans-oct-2-enoyl-ACP:NAD+ oxidoreductase (A-specific) (rxn05434_c), EC 1.3.1.0
   NADH + H+ + 6-methyl-trans-oct-2-enoyl-ACP → NAD + 6-methyl-octanoyl-ACP  (cytosol)
   Genes: 1402207_._4_._peg_._28

95. 6-methyl-octanoyl-ACP:malonyl-[acyl-carrier-protein] C-acyltransferase (decarboxylating) (rxn05367_c), EC 2.3.1.0
   Malonyl-acyl-carrierprotein- + 6-methyl-octanoyl-ACP → CO2 + ACP + 8-methyl-3-oxo-decanoyl-ACP  (cytosol)
   Genes: (1402207_._4_._peg_._38 or 1402207_._4_._peg_._959) and 1402207_._4_._peg_._34

96. 8-methyl-3-oxo-decanoyl-ACP:NADP+ oxidoreductase (rxn05368_c), EC 1.1.1.0
   NADPH + H+ + 8-methyl-3-oxo-decanoyl-ACP → NADP + 8-methyl-3-hydroxy-decanoyl-ACP  (cytosol)

97. 8-methyl-3-hydroxy-decanoyl-ACP hydro-lyase (rxn05369_c), EC 4.2.1.0
   8-methyl-3-hydroxy-decanoyl-ACP → H2O + 8-methyl-trans-dec-2-enoyl-ACP  (cytosol)

98. 8-methyl-trans-dec-2-enoyl-ACP:NAD+ oxidoreductase (A-specific) (rxn05435_c), EC 1.3.1.0
   NADH + H+ + 8-methyl-trans-dec-2-enoyl-ACP → NAD + 8-methyl-decanoyl-ACP  (cytosol)
   Genes: 1402207_._4_._peg_._28

99. 8-methyl-decanoyl-ACP:malonyl-[acyl-carrier-protein] C-acyltransferase (decarboxylating) (rxn05371_c), EC 2.3.1.0
   Malonyl-acyl-carrierprotein- + 8-methyl-decanoyl-ACP → CO2 + ACP + 10-methyl-3-oxo-dodecanoyl-ACP  (cytosol)
   Genes: (1402207_._4_._peg_._38 or 1402207_._4_._peg_._959) and 1402207_._4_._peg_._34

100. 10-methyl-3-oxo-dodecanoyl-ACP:NADP+ oxidoreductase (rxn05372_c), EC 1.1.1.0
   NADPH + H+ + 10-methyl-3-oxo-dodecanoyl-ACP → NADP + 10-methyl-3-hydroxy-dodecanoyl-ACP  (cytosol)

101. 10-methyl-3-hydroxy-dodecanoyl-ACP hydro-lyase (rxn05373_c), EC 4.2.1.0
   10-methyl-3-hydroxy-dodecanoyl-ACP → H2O + 10-methyl-trans-dodec-2-enoyl-ACP  (cytosol)

102. 10-methyl-trans-dodec-2-enoyl-ACP:NAD+ oxidoreductase (A-specific) (rxn05436_c), EC 1.3.1.0
   NADH + H+ + 10-methyl-trans-dodec-2-enoyl-ACP → NAD + 10-methyl-dodecanoyl-ACP  (cytosol)
   Genes: 1402207_._4_._peg_._28

103. 10-methyl-dodecanoyl-ACP:malonyl-[acyl-carrier-protein] C-acyltransferase (decarboxylating) (rxn05375_c), EC 2.3.1.0
   Malonyl-acyl-carrierprotein- + 10-methyl-dodecanoyl-ACP → CO2 + ACP + 12-methyl-3-oxo-tetra-decanoyl-ACP  (cytosol)
   Genes: (1402207_._4_._peg_._38 or 1402207_._4_._peg_._959) and 1402207_._4_._peg_._34

104. 12-methyl-3-oxo-tetra-decanoyl-ACP:NADP+ oxidoreductase (rxn05376_c), EC 1.1.1.0
   NADPH + H+ + 12-methyl-3-oxo-tetra-decanoyl-ACP → NADP + 12-methyl-3-hydroxy-tetra-decanoyl-ACP  (cytosol)

105. 12-methyl-3-hydroxy-tetra-decanoyl-ACP hydro-lyase (rxn05377_c), EC 4.2.1.0
   12-methyl-3-hydroxy-tetra-decanoyl-ACP → H2O + 12-methyl-trans-tetra-dec-2-enoyl-ACP  (cytosol)

106. 12-methyl-trans-tetra-dec-2-enoyl-ACP:NAD+ oxidoreductase (A-specific) (rxn05437_c), EC 1.3.1.0
   NADH + H+ + 12-methyl-trans-tetra-dec-2-enoyl-ACP → NAD + 12-methyl-tetra-decanoyl-ACP  (cytosol)
   Genes: 1402207_._4_._peg_._28

107. 12-methyl-tetra-decanoyl-ACP:malonyl-[acyl-carrier-protein] C-acyltransferase (decarboxylating) (rxn05379_c), EC 2.3.1.0
   Malonyl-acyl-carrierprotein- + 12-methyl-tetra-decanoyl-ACP → CO2 + ACP + 14-methyl-3-oxo-hexa-decanoyl-ACP  (cytosol)
   Genes: (1402207_._4_._peg_._38 or 1402207_._4_._peg_._959) and 1402207_._4_._peg_._34

108. 14-methyl-3-oxo-hexa-decanoyl-ACP:NADP+ oxidoreductase (rxn05380_c), EC 1.1.1.0
   NADPH + H+ + 14-methyl-3-oxo-hexa-decanoyl-ACP → NADP + 14-methyl-3-hydroxy-hexa-decanoyl-ACP  (cytosol)

109. 14-methyl-3-hydroxy-hexa-decanoyl-ACP hydro-lyase (rxn05381_c), EC 4.2.1.0
   14-methyl-3-hydroxy-hexa-decanoyl-ACP → H2O + 14-methyl-trans-hexa-dec-2-enoyl-ACP  (cytosol)

110. 14-methyl-trans-hexa-dec-2-enoyl-ACP:NAD+ oxidoreductase (A-specific) (rxn05438_c), EC 1.3.1.0
   NADH + H+ + 14-methyl-trans-hexa-dec-2-enoyl-ACP → NAD + 14-methyl-hexa-decanoyl-ACP  (cytosol)
   Genes: 1402207_._4_._peg_._28

111. DNA replication (rxn13783_c)
   → DNA replication  (cytosol)
   Genes: (1402207_._4_._peg_._1211 or 1402207_._4_._peg_._1961 or 1402207_._4_._peg_._897) and (1402207_._4_._peg_._1400 or 1402207_._4_._peg_._673) and (1402207_._4_._peg_._592 or 1402207_._4_._peg_._860) and 1402207_._4_._peg_._1133 and 1402207_._4_._peg_._1452 and 1402207_._4_._peg_._1577 and 1402207_._4_._peg_._1578 and 1402207_._4_._peg_._1962 and 1402207_._4_._peg_._2008 and 1402207_._4_._peg_._399 and 1402207_._4_._peg_._405 and 1402207_._4_._peg_._530 and 1402207_._4_._peg_._594 and 1402207_._4_._peg_._61 and 1402207_._4_._peg_._617 and 1402207_._4_._peg_._808 and 1402207_._4_._peg_._855 and 1402207_._4_._peg_._856 and 1402207_._4_._peg_._859

112. ATP:guanidinoethyyl-methyl-phosphate phosphotransferase (rxn03046_c), EC 2.7.3.7
   ATP + Guanidinoethyl methyl phosphate ⇌ ADP + H+ + N'-Phosphoguanidinoethyl methyl phosphate  (cytosol)
   Genes: 1402207_._4_._peg_._2129

113. ATP:D-ribose-5-phosphate 1-phosphotransferase (rxn00771_c), EC 2.7.1.18
   ATP + H+ + ribose-5-phosphate ⇌ ADP + Ribose 1,5-bisphosphate  (cytosol)
   Genes: 1402207_._4_._peg_._166